UMP biosynthesis II in Clostridium sp.
Subsystem of Generated by homology with MetaCyc database (JunGeng/Microbiota-D3), a genome-scale metabolic model of Clostridium sp.. It holds 3 reactions and 3 genes.

1. dihydroorotase;dihydrooratase (DIHYDROOROT-RXN), EC 3.5.2.3
   (S)-dihydroorotate + H2O <=> N-carbamoyl-L-aspartate + H+  (system)
   Genes: WP_008402675.1

2. carbamoyl phosphate synthase;carbamoyl-phosphate synthetase;carbamoyl phosphate synthetase;glutamine-dependent carbamoyl-phosphate synthase;carbamoyl-phosphate synthase (glutamine-hydrolysing) (CARBPSYN-RXN), EC 6.3.5.5
   2 ATP + L-glutamine + hydrogencarbonate + H2O => 2 ADP + carbamoyl phosphate + L-glutamate + 2 H+ + phosphate  (system)
   Genes: WP_008400694.1

3. orotate phosphoribosyltransferase (OROPRIBTRANS-RXN), EC 2.4.2.10
   orotidine 5'-phosphate + diphosphate <=> orotate + 5-phospho-alpha-D-ribose 1-diphosphate  (system)
   Genes: WP_044944879.1